A KEGG organism pathway
Organism: Staphylococcus warneri (Prokaryotes > Bacteria > Bacilli > Staphylococcus) (part 2 of 2)
The steps and any description are KEGG's general ones. This genome's genes are matched to them by orthology.

[Further reactions]
- Pyruvate <=> Acetyl-CoA. 2 Reduced ferredoxin + Acetyl-CoA + CO2 + 2 H+ <=> 2 Oxidized ferredoxin + Pyruvate + CoA (R01196, EC 1.2.7.11). Catalysed by 2-oxoglutarate/2-oxoacid ferredoxin oxidoreductase subunit alpha: A284_07175; 2-oxoglutarate/2-oxoacid ferredoxin oxidoreductase subunit beta: A284_07170.
- L-Tyrosine <=> 3-(4-Hydroxyphenyl)pyruvate. L-Tyrosine + 2-Oxoglutarate <=> 3-(4-Hydroxyphenyl)pyruvate + L-Glutamate (R00734, EC 2.6.1.9). Catalysed by histidinol-phosphate aminotransferase: A284_09695.
- Dimethylallyl diphosphate <=> tRNA containing 6-isopentenyladenosine. Dimethylallyl diphosphate + tRNA adenine <=> Diphosphate + tRNA containing 6-isopentenyladenosine (R01122, EC 2.5.1.75). Catalysed by tRNA dimethylallyltransferase: miaA (A284_07105).
- Menaquinone <=> Menaquinol. Menaquinone + H+ + NADH <=> Menaquinol + NAD+ (R02964, EC 1.6.5.2). Catalysed by NAD(P)H dehydrogenase (quinone): A284_12342.
- Phylloquinol <=> Phylloquinone. Phylloquinone + NADH + H+ <=> Phylloquinol + NAD+ (R03816, EC 1.6.5.2). Catalysed by NAD(P)H dehydrogenase (quinone): A284_12342.
- (S)-2-Acetolactate <=> (R)-Acetoin. (S)-2-Acetolactate <=> (R)-Acetoin + CO2 (R02948, EC 4.1.1.5). Catalysed by acetolactate decarboxylase: A284_01510.
- Diacetyl <=> (S)-Acetoin. Diacetyl + NADH + H+ <=> (S)-Acetoin + NAD+ (R09078, EC 1.1.1.304). Catalysed by meso-butanediol dehydrogenase / (S,S)-butanediol dehydrogenase / diacetyl reductase: A284_01180, A284_02215.
- L-Valine <=> 3-Methyl-2-oxobutanoic acid. L-Valine + H2O + NAD+ <=> 3-Methyl-2-oxobutanoic acid + Ammonia + NADH + H+ (R01434, EC 1.4.1.9). Catalysed by leucine dehydrogenase: A284_11065.
- L-Isoleucine <=> (S)-3-Methyl-2-oxopentanoic acid. L-Isoleucine + NAD+ + H2O <=> (S)-3-Methyl-2-oxopentanoic acid + Ammonia + NADH + H+ (R02196, EC 1.4.1.9). Catalysed by leucine dehydrogenase: A284_11065.
- 2-Oxoglutarate <=> Succinyl-CoA. 2 Reduced ferredoxin + Succinyl-CoA + CO2 + 2 H+ <=> 2 Oxidized ferredoxin + 2-Oxoglutarate + CoA (R01197, EC 1.2.7.11, 1.2.7.3). Catalysed by 2-oxoglutarate/2-oxoacid ferredoxin oxidoreductase subunit alpha: A284_07175; 2-oxoglutarate/2-oxoacid ferredoxin oxidoreductase subunit beta: A284_07170.
- 2-Oxoglutarate <=> Succinyl-CoA. 2-Oxoglutarate + CoA + NAD+ <=> Succinyl-CoA + CO2 + NADH + H+ (R08549, EC 1.2.1.105). Catalysed by 2-oxoglutarate dehydrogenase E1 component: sucA (A284_06570); dihydrolipoyl dehydrogenase: A284_02065, A284_06140, A284_08350; 2-oxoglutarate dehydrogenase E2 component (dihydrolipoamide succinyltransferase): A284_06575.
- L-Glutamate <=> 2-Oxoglutarate. 2 L-Glutamate + NADP+ <=> L-Glutamine + 2-Oxoglutarate + NADPH + H+ (R00114, EC 1.4.1.13). Catalysed by glutamate synthase (NADPH) large chain: A284_10995; glutamate synthase (NADPH) small chain: gltD (A284_10990).
- L-Glutamate <=> N-Acetyl-L-glutamate. Acetyl-CoA + L-Glutamate <=> CoA + N-Acetyl-L-glutamate (R00259, EC 2.3.1.1). Catalysed by glutamate N-acetyltransferase / amino-acid N-acetyltransferase: argJ (A284_06080).
- N-Acetyl-L-glutamate <=> N-Acetyl-L-glutamate 5-phosphate. ATP + N-Acetyl-L-glutamate <=> ADP + N-Acetyl-L-glutamate 5-phosphate (R02649, EC 2.7.2.8). Catalysed by acetylglutamate kinase: A284_06085.
- Uroporphyrinogen I <=> Coproporphyrinogen I. Uroporphyrinogen I <=> Coproporphyrinogen I + 4 CO2 (R04972, EC 4.1.1.37). Catalysed by uroporphyrinogen decarboxylase: hemE.
- Coproporphyrinogen III <=> Coproporphyrin III. Coproporphyrinogen III + 3 Oxygen <=> Coproporphyrin III + 3 Hydrogen peroxide (R04178, EC 1.3.3.15). Catalysed by protoporphyrinogen/coproporphyrinogen III oxidase: A284_04835.
- Heme <=> Heme O. Heme + H2O + trans,trans-Farnesyl diphosphate <=> Heme O + Diphosphate (R07411, EC 2.5.1.141). Catalysed by heme o synthase: A284_08250.
- Heme O <=> Heme A. Heme O + H2O + 2 Acceptor <=> Heme A + 2 Reduced acceptor (R07412, EC 1.17.99.9). Catalysed by heme a synthase: A284_08255.
- Heme <=> 5-Oxo-delta-bilirubin. Heme + 5 Reduced acceptor + 4 Oxygen <=> 5-Oxo-delta-bilirubin + Fe2+ + Formaldehyde + 5 Acceptor + 4 H2O (R10468, EC 1.14.99.48). Catalysed by heme oxygenase (staphylobilin-producing): A284_03620.
- 3-Phospho-D-glycerate <=> 3-Phospho-D-glyceroyl phosphate. ATP + 3-Phospho-D-glycerate <=> ADP + 3-Phospho-D-glyceroyl phosphate (R01512, EC 2.7.2.3). Catalysed by phosphoglycerate kinase: pgk (A284_09435).
- 3-Phospho-D-glycerate <=> 3-Phosphonooxypyruvate. 3-Phospho-D-glycerate + NAD+ <=> 3-Phosphonooxypyruvate + NADH + H+ (R01513, EC 1.1.1.95). Catalysed by D-3-phosphoglycerate dehydrogenase / 2-oxoglutarate reductase: A284_05180.
- L-Serine <=> Pyruvate. L-Serine <=> Pyruvate + Ammonia (R00220, EC 4.3.1.17, 4.3.1.19). Catalysed by L-serine dehydratase: A284_01850, A284_01855; threonine dehydratase: A284_04135.
- L-Cystathionine <=> L-Cysteine. L-Cystathionine + H2O <=> L-Cysteine + Ammonia + 2-Oxobutanoate (R01001, EC 4.4.1.1). Catalysed by cystathionine gamma-lyase / homocysteine desulfhydrase: A284_11085.
- L-Cystathionine <=> L-Homocysteine. L-Cystathionine + H2O <=> L-Homocysteine + Ammonia + Pyruvate (R01286, EC 4.4.1.13). Catalysed by cysteine-S-conjugate beta-lyase: A284_11425.
- L-Homocysteine <=> L-Methionine. 5-Methyltetrahydrofolate + L-Homocysteine <=> Tetrahydrofolate + L-Methionine (R00946, EC 2.1.1.13). Catalysed by methionine synthase / methylenetetrahydrofolate reductase (NADH): A284_11430.
- 2-(2'-Methylthio)ethylmalic acid <=> 3-(2'-Methylthio)ethylmalic acid (R08620, EC 4.2.1.170). Catalysed by 3-isopropylmalate/(R)-2-methylmalate dehydratase large subunit: A284_04145.
- 2-Oxo-5-methylthiopentanoic acid <=> Homomethionine. 2-Oxo-5-methylthiopentanoic acid + L-Amino acid <=> Homomethionine + 2-Oxo acid (R08622, EC 2.6.1.-). Catalysed by branched-chain amino acid aminotransferase: A284_10530.
- L-Homocysteine <=> L-Methionine. 5-Methyltetrahydropteroyltri-L-glutamate + L-Homocysteine <=> Tetrahydropteroyltri-L-glutamate + L-Methionine (R04405, EC 2.1.1.14). Catalysed by 5-methyltetrahydropteroyltriglutamate--homocysteine methyltransferase: A284_11435.
- D-Glycerate <=> 2-Phospho-D-glycerate. D-Glycerate + ATP <=> 2-Phospho-D-glycerate + ADP (R08572, EC 2.7.1.165). Catalysed by glycerate 2-kinase: A284_02335, A284_09600.
- 2-Phospho-D-glycerate <=> Phosphoenolpyruvate. 2-Phospho-D-glycerate <=> Phosphoenolpyruvate + H2O (R00658, EC 4.2.1.11). Catalysed by enolase 1/2/3: eno (A284_09420).
- 2-Phospho-D-glycerate <=> 3-Phospho-D-glycerate (R01518, EC 5.4.2.11, 5.4.2.12). Catalysed by 2,3-bisphosphoglycerate-dependent phosphoglycerate mutase: gpmA (A284_02360), A284_11250; 2,3-bisphosphoglycerate-independent phosphoglycerate mutase: A284_09425.
- Ammonia <=> Carbamoyl phosphate. ATP + Ammonia + HCO3- <=> ADP + Carbamoyl phosphate + H2O (R00150, EC 2.7.2.2). Catalysed by carbamate kinase: A284_00600.
- Ammonia <=> L-Glutamine. L-Glutamine + H2O <=> L-Glutamate + Ammonia (R00256, EC 3.5.1.2, 6.3.5.5). Catalysed by carbamoyl-phosphate synthase large subunit: carB; carbamoyl-phosphate synthase small subunit: A284_07600; phosphoribosylformylglycinamidine synthase subunit PurQ / glutaminase: A284_08485.
- L-Proline <=> (S)-1-Pyrroline-5-carboxylate. L-Proline + NAD+ <=> (S)-1-Pyrroline-5-carboxylate + NADH + H+ (R01248, EC 1.5.1.2). Catalysed by pyrroline-5-carboxylate reductase: A284_06200.
- L-Proline <=> (S)-1-Pyrroline-5-carboxylate. L-Proline + NADP+ <=> (S)-1-Pyrroline-5-carboxylate + NADPH + H+ (R01251, EC 1.5.1.2). Catalysed by pyrroline-5-carboxylate reductase: A284_06200.
- L-Proline <=> (S)-1-Pyrroline-5-carboxylate. L-Proline + Quinone <=> (S)-1-Pyrroline-5-carboxylate + Hydroquinone (R01253, EC 1.5.5.2). Catalysed by proline dehydrogenase: A284_04955.
- ATP + Glycerol <=> ADP + sn-Glycerol 3-phosphate (R00847, EC 2.7.1.30). Catalysed by glycerol kinase: glpK (A284_07120).
- Links D-Glyceraldehyde and D-Glycerate. D-Glyceraldehyde + NAD+ + H2O <=> D-Glycerate + NADH + H+ (R01752, EC 1.2.1.3). Catalysed by aldehyde dehydrogenase (NAD+): A284_01890, A284_03855.
- Links Triacylglycerol and 1,2-Diacyl-sn-glycerol. Triacylglycerol + H2O <=> 1,2-Diacyl-sn-glycerol + Fatty acid (R02250, EC 3.1.1.3). Catalysed by triacylglycerol lipase: A284_00210, A284_01035, A284_11615.
- Phosphatidate <=> CDP-diacylglycerol. CTP + Phosphatidate <=> Diphosphate + CDP-diacylglycerol (R01799, EC 2.7.7.41). Catalysed by phosphatidate cytidylyltransferase: A284_07315.
- Phosphatidate <=> 1-Acyl-sn-glycerol 3-phosphate. Phosphatidate + CoA <=> 1-Acyl-sn-glycerol 3-phosphate + Acyl-CoA (R02241, EC 2.3.1.51). Catalysed by 1-acyl-sn-glycerol-3-phosphate acyltransferase: A284_05150.
- 1,2-Diacyl-sn-glycerol <=> Phosphatidate. ATP + 1,2-Diacyl-sn-glycerol <=> ADP + Phosphatidate (R02240, EC 2.7.1.107). Catalysed by diacylglycerol kinase (ATP): A284_04505.
- ADP <=> ATP. ATP + NDP <=> ADP + Nucleoside triphosphate (R00331, EC 2.7.4.6). Catalysed by nucleoside-diphosphate kinase: ndk (A284_06335).
- L-Ornithine <=> L-Glutamate 5-semialdehyde. L-Ornithine + 2-Oxoglutarate <=> L-Glutamate 5-semialdehyde + L-Glutamate (R00667, EC 2.6.1.13). Catalysed by ornithine--oxo-acid transaminase: rocD (A284_08940).
- N-Acetyl-L-glutamate 5-semialdehyde <=> N-Acetyl-L-glutamate 5-phosphate. N-Acetyl-L-glutamate 5-semialdehyde + Orthophosphate + NADP+ <=> N-Acetyl-L-glutamate 5-phosphate + NADPH + H+ (R03443, EC 1.2.1.38). Catalysed by N-acetyl-gamma-glutamyl-phosphate reductase: argC (A284_06075).
- sn-Glycerol 3-phosphate <=> Glycerone phosphate. sn-Glycerol 3-phosphate + NAD+ <=> Glycerone phosphate + NADH + H+ (R00842, EC 1.1.1.94). Catalysed by glycerol-3-phosphate dehydrogenase (NAD(P)+): gpsA (A284_06310).
- sn-Glycerol 3-phosphate <=> Glycerone phosphate. sn-Glycerol 3-phosphate + NADP+ <=> Glycerone phosphate + NADPH + H+ (R00844, EC 1.1.1.94). Catalysed by glycerol-3-phosphate dehydrogenase (NAD(P)+): gpsA.
- sn-Glycerol 3-phosphate <=> Glycerone phosphate. sn-Glycerol 3-phosphate + FAD <=> Glycerone phosphate + FADH2 (R00848, EC 1.1.5.3). Catalysed by glycerol-3-phosphate dehydrogenase: A284_07115.
- sn-Glycerol 3-phosphate <=> 1-Acyl-sn-glycerol 3-phosphate. Acyl phosphate + sn-Glycerol 3-phosphate <=> 1-Acyl-sn-glycerol 3-phosphate + Orthophosphate (R12241, EC 2.3.1.275). Catalysed by acyl phosphate:glycerol-3-phosphate acyltransferase: A284_06865.
- D-Ribulose 5-phosphate <=> D-Xylulose 5-phosphate (R01529, EC 5.1.3.1). Catalysed by ribulose-phosphate 3-epimerase: A284_07505.
- 2-Polyprenyl-6-methoxy-1,4-benzoquinone <=> 2-Polyprenyl-3-methyl-6-methoxy-1,4-benzoquinone. 2-Polyprenyl-6-methoxy-1,4-benzoquinone + S-Adenosyl-L-methionine <=> 2-Polyprenyl-3-methyl-6-methoxy-1,4-benzoquinone + S-Adenosyl-L-homocysteine (R08774). Catalysed by demethylmenaquinone methyltransferase / 2-methoxy-6-polyprenyl-1,4-benzoquinol methylase: ubiE.
- D-Fructose 6-phosphate <=> D-Fructose 1,6-bisphosphate. ATP + D-Fructose 6-phosphate <=> ADP + D-Fructose 1,6-bisphosphate (R00756, EC 2.7.1.11). Catalysed by 6-phosphofructokinase 1: A284_05300.
- D-Fructose 1,6-bisphosphate <=> Glycerone phosphate + D-Glyceraldehyde 3-phosphate (R01068, EC 4.1.2.13). Catalysed by fructose-bisphosphate aldolase, class I: A284_01445; fructose-bisphosphate aldolase, class II: A284_03840.
- D-Glyceraldehyde 3-phosphate <=> Glycerone phosphate (R01015, EC 5.3.1.1). Catalysed by triosephosphate isomerase (TIM): tpiA (A284_09430).
- D-Glyceraldehyde 3-phosphate <=> 3-Phospho-D-glyceroyl phosphate. D-Glyceraldehyde 3-phosphate + Orthophosphate + NAD+ <=> 3-Phospho-D-glyceroyl phosphate + NADH + H+ (R01061, EC 1.2.1.12, 1.2.1.59). Catalysed by glyceraldehyde 3-phosphate dehydrogenase (phosphorylating): A284_09440; glyceraldehyde-3-phosphate dehydrogenase (NAD(P)+) (phosphorylating): A284_05350.
- D-Glyceraldehyde 3-phosphate <=> 3-Phospho-D-glyceroyl phosphate. D-Glyceraldehyde 3-phosphate + Orthophosphate + NADP+ <=> 3-Phospho-D-glyceroyl phosphate + NADPH + H+ (R01063, EC 1.2.1.59). Catalysed by glyceraldehyde-3-phosphate dehydrogenase (NAD(P)+) (phosphorylating): A284_05350.
- D-Glyceraldehyde 3-phosphate + D-Fructose 6-phosphate <=> D-Erythrose 4-phosphate + D-Xylulose 5-phosphate. D-Fructose 6-phosphate + D-Glyceraldehyde 3-phosphate <=> D-Erythrose 4-phosphate + D-Xylulose 5-phosphate (R01067, EC 2.2.1.1). Catalysed by transketolase: A284_06920.
- D-Glyceraldehyde 3-phosphate + Sedoheptulose 7-phosphate <=> D-Xylulose 5-phosphate + D-Ribose 5-phosphate. Sedoheptulose 7-phosphate + D-Glyceraldehyde 3-phosphate <=> D-Ribose 5-phosphate + D-Xylulose 5-phosphate (R01641, EC 2.2.1.1). Catalysed by transketolase: A284_06920.
- D-Ribose 5-phosphate <=> 5-Phospho-alpha-D-ribose 1-diphosphate. ATP + D-Ribose 5-phosphate <=> AMP + 5-Phospho-alpha-D-ribose 1-diphosphate (R01049, EC 2.7.6.1). Catalysed by ribose-phosphate pyrophosphokinase: A284_10850.
- D-Ribose 5-phosphate <=> D-Ribulose 5-phosphate (R01056, EC 5.3.1.6). Catalysed by ribose 5-phosphate isomerase A: A284_02845.
- D-Glyceraldehyde 3-phosphate + Sedoheptulose 7-phosphate <=> D-Erythrose 4-phosphate + D-Fructose 6-phosphate. Sedoheptulose 7-phosphate + D-Glyceraldehyde 3-phosphate <=> D-Erythrose 4-phosphate + D-Fructose 6-phosphate (R08575, EC 2.2.1.2). Catalysed by transaldolase: A284_04900.
- D-Fructose 6-phosphate <=> D-Fructose 1,6-bisphosphate. D-Fructose 1,6-bisphosphate + H2O <=> D-Fructose 6-phosphate + Orthophosphate (R00762, EC 3.1.3.11). Catalysed by fructose-1,6-bisphosphatase III: A284_01950.
- 2-Oxoadipate <=> Glutaryl-CoA. 2-Oxoadipate + CoA + NAD+ <=> Glutaryl-CoA + CO2 + NADH + H+ (R01933, EC 1.2.1.-). Catalysed by dihydrolipoyl dehydrogenase: A284_02065, A284_06140, A284_08350; 2-oxoglutarate dehydrogenase E2 component (dihydrolipoamide succinyltransferase): A284_06575.
- Indole <=> L-Tryptophan. L-Serine + Indole <=> L-Tryptophan + H2O (R00674, EC 4.2.1.20). Catalysed by tryptophan synthase alpha chain: trpA; tryptophan synthase beta chain: A284_06775.
- 2,3,4,5-Tetrahydrodipicolinate <=> N-Acetyl-L-2-amino-6-oxopimelate. 2,3,4,5-Tetrahydrodipicolinate + Acetyl-CoA + H2O <=> N-Acetyl-L-2-amino-6-oxopimelate + CoA (R04364, EC 2.3.1.89). Catalysed by tetrahydrodipicolinate N-acetyltransferase: A284_06660.
- L-Arginine <=> Urea + L-Ornithine. L-Arginine + H2O <=> L-Ornithine + Urea (R00551, EC 3.5.3.1). Catalysed by arginase: A284_03670.
- L-Arginine <=> L-Citrulline. L-Arginine + H2O <=> L-Citrulline + Ammonia (R00552, EC 3.5.3.6). Catalysed by arginine deiminase: A284_00615.
- Prephenate <=> 3-(4-Hydroxyphenyl)pyruvate. Prephenate + NAD+ <=> 3-(4-Hydroxyphenyl)pyruvate + CO2 + NADH + H+ (R01728, EC 1.3.1.12). Catalysed by prephenate dehydrogenase: A284_06810.
- Isocitrate <=> Oxalosuccinate. Isocitrate + NADP+ <=> Oxalosuccinate + NADPH + H+ (R01899, EC 1.1.1.42). Catalysed by isocitrate dehydrogenase: A284_05320.
- Oxalosuccinate <=> 2-Oxoglutarate. Oxalosuccinate <=> 2-Oxoglutarate + CO2 (R00268, EC 1.1.1.42). Catalysed by isocitrate dehydrogenase: A284_05320.
- (S)-Malate <=> Oxaloacetate. (S)-Malate + Quinone <=> Oxaloacetate + Hydroquinone (R00361, EC 1.1.5.4). Catalysed by malate dehydrogenase (quinone): A284_01420, A284_02685.
- (S)-Malate <=> Fumarate. (S)-Malate <=> Fumarate + H2O (R01082, EC 4.2.1.2). Catalysed by fumarate hydratase, class II: fumC (A284_04735).
- D-Glucose 1-phosphate <=> alpha-D-Glucose 6-phosphate (R00959, EC 5.4.2.2). Catalysed by phosphoglucomutase: A284_02050.
- alpha-D-Glucose 6-phosphate <=> beta-D-Glucose 6-phosphate (R02739, EC 5.3.1.9). Catalysed by glucose-6-phosphate isomerase: pgi (A284_08905), pgi (A284_12322).
- beta-D-Glucose 6-phosphate <=> D-Glucono-1,5-lactone 6-phosphate. beta-D-Glucose 6-phosphate + NADP+ <=> D-Glucono-1,5-lactone 6-phosphate + NADPH + H+ (R02736, EC 1.1.1.363, 1.1.1.49). Catalysed by glucose-6-phosphate 1-dehydrogenase: A284_00505, A284_06190, A284_12332.
- D-Glucono-1,5-lactone 6-phosphate <=> 6-Phospho-D-gluconate. D-Glucono-1,5-lactone 6-phosphate + H2O <=> 6-Phospho-D-gluconate (R02035, EC 3.1.1.31). Catalysed by 6-phosphogluconolactonase: A284_04400.
- 6-Phospho-D-gluconate <=> D-Ribulose 5-phosphate. 6-Phospho-D-gluconate + NADP+ <=> D-Ribulose 5-phosphate + CO2 + NADPH + H+ (R01528, EC 1.1.1.44). Catalysed by 6-phosphogluconate dehydrogenase: A284_00510, A284_06175, A284_12327.
- 6-Phospho-D-gluconate <=> D-Ribulose 5-phosphate. 6-Phospho-D-gluconate + NAD+ <=> D-Ribulose 5-phosphate + CO2 + NADH + H+ (R10221, EC 1.1.1.343). Catalysed by 6-phosphogluconate dehydrogenase: A284_00510, A284_06175, A284_12327.
- beta-D-Glucose 6-phosphate <=> D-Glucono-1,5-lactone 6-phosphate. beta-D-Glucose 6-phosphate + NAD+ <=> D-Glucono-1,5-lactone 6-phosphate + NADH + H+ (R10907, EC 1.1.1.363). Catalysed by glucose-6-phosphate 1-dehydrogenase: A284_00505, A284_06190, A284_12332.
- alpha-D-Glucose 6-phosphate <=> beta-D-Fructose 6-phosphate (R02740, EC 5.3.1.9). Catalysed by glucose-6-phosphate isomerase: pgi.
- alpha-D-Glucose 6-phosphate <=> D-Fructose 6-phosphate (R13199, EC 5.3.1.9). Catalysed by glucose-6-phosphate isomerase: pgi.
- D-Glucose 1-phosphate <=> D-Glucose 6-phosphate (R08639, EC 5.4.2.2). Catalysed by phosphoglucomutase: A284_02050.
- D-Glucose 6-phosphate <=> D-Glucose. ATP + D-Glucose <=> ADP + D-Glucose 6-phosphate (R00299, EC 2.7.1.2). Catalysed by glucokinase: A284_05980.
- D-Gluconic acid <=> 6-Phospho-D-gluconate. ATP + D-Gluconic acid <=> ADP + 6-Phospho-D-gluconate (R01737, EC 2.7.1.12). Catalysed by gluconokinase: A284_02020.
- D-Glucose 6-phosphate <=> D-Fructose 6-phosphate (R00771, EC 5.3.1.9). Catalysed by glucose-6-phosphate isomerase: pgi.
- 1D-myo-Inositol 3-phosphate <=> myo-Inositol. 1D-myo-Inositol 3-phosphate + H2O <=> myo-Inositol + Orthophosphate (R01187, EC 3.1.3.25). Catalysed by myo-inositol-1(or 4)-monophosphatase: A284_02990, A284_08295.
- L-Homoserine <=> O-Succinyl-L-homoserine. Succinyl-CoA + L-Homoserine <=> CoA + O-Succinyl-L-homoserine (R01777, EC 2.3.1.46). Catalysed by homoserine O-acetyltransferase/O-succinyltransferase: A284_00060.
- O-Succinyl-L-homoserine <=> Succinate + L-Cystathionine. O-Succinyl-L-homoserine + L-Cysteine <=> L-Cystathionine + Succinate (R03260, EC 2.5.1.48). Catalysed by cystathionine gamma-synthase: A284_11420.
- Succinate <=> Succinyl-CoA. ATP + Succinate + CoA <=> ADP + Orthophosphate + Succinyl-CoA (R00405, EC 6.2.1.5). Catalysed by succinyl-CoA synthetase alpha subunit: A284_07380; succinyl-CoA synthetase beta subunit: sucC (A284_07385).
- Succinate <=> Fumarate. Quinone + Succinate <=> Hydroquinone + Fumarate (R02164, EC 1.3.5.1). Catalysed by succinate dehydrogenase flavoprotein subunit: sdhA (A284_08130); succinate dehydrogenase iron-sulfur subunit: sdhB (A284_08125); succinate dehydrogenase cytochrome b subunit: A284_08135.
- L-Threonine <=> Glycine. L-Threonine <=> Glycine + Acetaldehyde (R00751, EC 4.1.2.48). Catalysed by threonine aldolase: A284_07055.
- L-Threonine <=> 2-Oxobutanoate. L-Threonine <=> 2-Oxobutanoate + Ammonia (R00996, EC 4.3.1.19). Catalysed by threonine dehydratase: A284_04135.
- Penicillin <=> 6-Aminopenicillanate. Penicillin + H2O <=> Carboxylate + 6-Aminopenicillanate (R02170, EC 3.5.1.11). Catalysed by penicillin V amidase: A284_10405.
- Fe-coproporphyrin III <=> Coproporphyrin III. Fe-coproporphyrin III + 2 H+ <=> Coproporphyrin III + Fe2+ (R11329, EC 4.99.1.9). Catalysed by protoporphyrin/coproporphyrin ferrochelatase: A284_04830.
- Aminofructose 6-phosphate <=> Iminoerythrose 4-phosphate. Aminofructose 6-phosphate + D-Ribose 5-phosphate <=> Iminoerythrose 4-phosphate + Sedoheptulose 7-phosphate (R06590, EC 2.2.1.1). Catalysed by transketolase: A284_06920.
- 4,4'-Diaponeurosporene <=> 4,4'-Diapolycopene. 4,4'-Diaponeurosporene + FAD <=> 4,4'-Diapolycopene + FADH2 (R09746, EC 1.3.8.2). Catalysed by 4,4'-diapophytoene desaturase: A284_01660.
- 4,4'-Diapolycopenedial <=> 4,4'-Diapolycopene-4,4'-dioate. 4,4'-Diapolycopenedial + 2 H2O + 2 Acceptor <=> 4,4'-Diapolycopene-4,4'-dioate + 2 Reduced acceptor (R11914, EC 1.2.99.10). Catalysed by 4,4'-diapolycopenoate synthase / 4,4'-diaponeurosporenal dehydrogenase: A284_04405.
- AMP <=> ADP. ATP + AMP <=> 2 ADP (R00127, EC 2.7.4.3). Catalysed by adenylate kinase: adk (A284_03420).
- IMP <=> 1-(5'-Phosphoribosyl)-5-formamido-4-imidazolecarboxamide. IMP + H2O <=> 1-(5'-Phosphoribosyl)-5-formamido-4-imidazolecarboxamide (R01127, EC 3.5.4.10). Catalysed by phosphoribosylaminoimidazolecarboxamide formyltransferase / IMP cyclohydrolase: purH (A284_08460).
- IMP <=> Xanthosine 5'-phosphate. IMP + NAD+ + H2O <=> Xanthosine 5'-phosphate + NADH + H+ (R01130, EC 1.1.1.205). Catalysed by IMP dehydrogenase: A284_11180.
- Xanthosine 5'-phosphate <=> Xanthine. Xanthosine 5'-phosphate + Diphosphate <=> Xanthine + 5-Phospho-alpha-D-ribose 1-diphosphate (R02142, EC 2.4.2.22, 2.4.2.8). Catalysed by hypoxanthine phosphoribosyltransferase: A284_10800; xanthine phosphoribosyltransferase: A284_11190.
- Xanthosine 5'-phosphate <=> Xanthosine. Xanthosine 5'-phosphate + H2O <=> Xanthosine + Orthophosphate (R02719, EC 3.1.3.5). Catalysed by 5'-nucleotidase / UDP-sugar diphosphatase: A284_10540.
- Xanthosine <=> Xanthine. Xanthosine + Orthophosphate <=> Xanthine + alpha-D-Ribose 1-phosphate (R02297, EC 2.4.2.1). Catalysed by purine-nucleoside phosphorylase: deoD (A284_03770).
- L-Asparagine <=> L-Aspartate. L-Asparagine + H2O <=> L-Aspartate + Ammonia (R00485, EC 3.5.1.1). Catalysed by L-asparaginase: A284_06290.
- Sulfate <=> Adenylyl sulfate. ATP + Sulfate <=> Diphosphate + Adenylyl sulfate (R00529, EC 2.7.7.4). Catalysed by sulfate adenylyltransferase: sat (A284_01330).
- (S)-Lactate <=> Pyruvate. (S)-Lactate + NAD+ <=> Pyruvate + NADH + H+ (R00703, EC 1.1.1.27). Catalysed by L-lactate dehydrogenase: A284_01500.
- 5-Phosphoribosylamine <=> 5-Phospho-alpha-D-ribose 1-diphosphate. 5-Phosphoribosylamine + Diphosphate + L-Glutamate <=> L-Glutamine + 5-Phospho-alpha-D-ribose 1-diphosphate + H2O (R01072, EC 2.4.2.14). Catalysed by amidophosphoribosyltransferase: A284_08475.
- L-Leucine <=> 4-Methyl-2-oxopentanoate. L-Leucine + H2O + NAD+ <=> 4-Methyl-2-oxopentanoate + Ammonia + NADH + H+ (R01088, EC 1.4.1.9). Catalysed by leucine dehydrogenase: A284_11065.
- L-Leucine <=> 4-Methyl-2-oxopentanoate. L-Leucine + 2-Oxoglutarate <=> 4-Methyl-2-oxopentanoate + L-Glutamate (R01090, EC 2.6.1.42). Catalysed by branched-chain amino acid aminotransferase: A284_10530.
- alpha-D-Glucose <=> beta-D-Glucose (R01602, EC 5.1.3.3). Catalysed by aldose 1-epimerase: A284_02835.
- beta-D-Glucose <=> beta-D-Glucose 6-phosphate. ATP + beta-D-Glucose <=> ADP + beta-D-Glucose 6-phosphate (R01600, EC 2.7.1.2). Catalysed by glucokinase: A284_05980.
- Apo-[acyl-carrier protein] <=> Acyl-carrier protein. CoA + Apo-[acyl-carrier protein] <=> Adenosine 3',5'-bisphosphate + Acyl-carrier protein (R01625, EC 2.7.8.7). Catalysed by holo-[acyl-carrier protein] synthase: acpS (A284_04085).
- alpha-D-Glucose <=> alpha-D-Glucose 6-phosphate. ATP + alpha-D-Glucose <=> ADP + alpha-D-Glucose 6-phosphate (R01786, EC 2.7.1.2). Catalysed by glucokinase: A284_05980.
- N-Acetylornithine <=> N-Acetyl-L-glutamate 5-semialdehyde. N-Acetylornithine + 2-Oxoglutarate <=> N-Acetyl-L-glutamate 5-semialdehyde + L-Glutamate (R02283, EC 2.6.1.11). Catalysed by acetylornithine/N-succinyldiaminopimelate aminotransferase: A284_06090.
- Bilirubin beta-diglucuronide <=> D-Urobilinogen. Bilirubin beta-diglucuronide + 2 H2O + 3 Reduced acceptor <=> D-Urobilinogen + 2 D-Glucuronate + 3 Acceptor (R04979, EC 3.2.1.31). Catalysed by beta-glucuronidase: A284_11475.
- (R,R)-Butane-2,3-diol <=> (R)-Acetoin. (R,R)-Butane-2,3-diol + NAD+ <=> (R)-Acetoin + NADH + H+ (R02946, EC 1.1.1.4). Catalysed by (R,R)-butanediol dehydrogenase / meso-butanediol dehydrogenase / diacetyl reductase: A284_11700; meso-butanediol dehydrogenase / (S,S)-butanediol dehydrogenase / diacetyl reductase: A284_01180, A284_02215.
- Links (S)-2-Methylbutanoyl-CoA and CoA. (S)-2-Methylbutanoyl-CoA + Enzyme N6-(dihydrolipoyl)lysine <=> CoA + [Dihydrolipoyllysine-residue (2-methylpropanoyl)transferase] S-(2-methylbutanoyl)dihydrolipoyllysine (R03174, EC 2.3.1.168). Catalysed by 2-oxoisovalerate dehydrogenase E2 component (dihydrolipoyl transacylase): A284_06155.
- (S,S)-Butane-2,3-diol <=> (S)-Acetoin. (S,S)-Butane-2,3-diol + NAD+ <=> (S)-Acetoin + NADH + H+ (R03707, EC 1.1.1.76). Catalysed by meso-butanediol dehydrogenase / (S,S)-butanediol dehydrogenase / diacetyl reductase: A284_01180, A284_02215.
- 5-Phosphoribosylamine <=> 5'-Phosphoribosylglycinamide. ATP + 5-Phosphoribosylamine + Glycine <=> ADP + Orthophosphate + 5'-Phosphoribosylglycinamide (R04144, EC 6.3.4.13). Catalysed by phosphoribosylamine---glycine ligase: A284_08455.
- 5'-Phosphoribosylglycinamide <=> 5'-Phosphoribosyl-N-formylglycinamide. 10-Formyltetrahydrofolate + 5'-Phosphoribosylglycinamide <=> Tetrahydrofolate + 5'-Phosphoribosyl-N-formylglycinamide (R04325, EC 2.1.2.2). Catalysed by phosphoribosylglycinamide formyltransferase 1: A284_08465.
- 5'-Phosphoribosyl-N-formylglycinamide <=> 2-(Formamido)-N1-(5'-phosphoribosyl)acetamidine. ATP + 5'-Phosphoribosyl-N-formylglycinamide + L-Glutamine + H2O <=> ADP + Orthophosphate + 2-(Formamido)-N1-(5'-phosphoribosyl)acetamidine + L-Glutamate (R04463, EC 6.3.5.3). Catalysed by phosphoribosylformylglycinamidine synthase subunit PurS: A284_08490; phosphoribosylformylglycinamidine synthase subunit PurQ / glutaminase: A284_08485; phosphoribosylformylglycinamidine synthase subunit PurL: A284_08480.
- 2-(Formamido)-N1-(5'-phosphoribosyl)acetamidine <=> Aminoimidazole ribotide. ATP + 2-(Formamido)-N1-(5'-phosphoribosyl)acetamidine <=> ADP + Orthophosphate + Aminoimidazole ribotide (R04208, EC 6.3.3.1). Catalysed by phosphoribosylformylglycinamidine cyclo-ligase: A284_08470.
- Aminoimidazole ribotide <=> 5-Carboxyamino-1-(5-phospho-D-ribosyl)imidazole. ATP + Aminoimidazole ribotide + HCO3- <=> ADP + Orthophosphate + 5-Carboxyamino-1-(5-phospho-D-ribosyl)imidazole (R07404, EC 6.3.4.18). Catalysed by 5-(carboxyamino)imidazole ribonucleotide synthase: A284_08500.
- 5-Carboxyamino-1-(5-phospho-D-ribosyl)imidazole <=> 1-(5-Phospho-D-ribosyl)-5-amino-4-imidazolecarboxylate (R07405, EC 5.4.99.18). Catalysed by 5-(carboxyamino)imidazole ribonucleotide mutase: A284_08505.
- 1-(5-Phospho-D-ribosyl)-5-amino-4-imidazolecarboxylate <=> 1-(5'-Phosphoribosyl)-5-amino-4-(N-succinocarboxamide)-imidazole. ATP + 1-(5-Phospho-D-ribosyl)-5-amino-4-imidazolecarboxylate + L-Aspartate <=> ADP + Orthophosphate + 1-(5'-Phosphoribosyl)-5-amino-4-(N-succinocarboxamide)-imidazole (R04591, EC 6.3.2.6). Catalysed by phosphoribosylaminoimidazole-succinocarboxamide synthase: A284_08495.
- 1-(5'-Phosphoribosyl)-5-amino-4-(N-succinocarboxamide)-imidazole <=> 1-(5'-Phosphoribosyl)-5-amino-4-imidazolecarboxamide. 1-(5'-Phosphoribosyl)-5-amino-4-(N-succinocarboxamide)-imidazole <=> Fumarate + 1-(5'-Phosphoribosyl)-5-amino-4-imidazolecarboxamide (R04559, EC 4.3.2.2). Catalysed by adenylosuccinate lyase: A284_04455.
- 1-(5'-Phosphoribosyl)-5-amino-4-imidazolecarboxamide <=> 1-(5'-Phosphoribosyl)-5-formamido-4-imidazolecarboxamide. 10-Formyltetrahydrofolate + 1-(5'-Phosphoribosyl)-5-amino-4-imidazolecarboxamide <=> Tetrahydrofolate + 1-(5'-Phosphoribosyl)-5-formamido-4-imidazolecarboxamide (R04560, EC 2.1.2.3). Catalysed by phosphoribosylaminoimidazolecarboxamide formyltransferase / IMP cyclohydrolase: purH.
- N6-Acetyl-LL-2,6-diaminoheptanedioate <=> N-Acetyl-L-2-amino-6-oxopimelate. N6-Acetyl-LL-2,6-diaminoheptanedioate + 2-Oxoglutarate <=> N-Acetyl-L-2-amino-6-oxopimelate + L-Glutamate (R04467, EC 2.6.1.-). Catalysed by aminotransferase: A284_08585.
- 2-Octaprenyl-6-methoxy-1,4-benzoquinone <=> 2-Octaprenyl-3-methyl-6-methoxy-1,4-benzoquinone. 2-Octaprenyl-6-methoxy-1,4-benzoquinone + S-Adenosyl-L-methionine <=> 2-Octaprenyl-3-methyl-6-methoxy-1,4-benzoquinone + S-Adenosyl-L-homocysteine (R04990). Catalysed by demethylmenaquinone methyltransferase / 2-methoxy-6-polyprenyl-1,4-benzoquinol methylase: ubiE.
- meso-2,3-Butanediol <=> (S)-Acetoin. meso-2,3-Butanediol + NAD+ <=> (S)-Acetoin + NADH + H+ (R10504, EC 1.1.1.-). Catalysed by (R,R)-butanediol dehydrogenase / meso-butanediol dehydrogenase / diacetyl reductase: A284_11700.
- meso-2,3-Butanediol <=> (R)-Acetoin. meso-2,3-Butanediol + NAD+ <=> (R)-Acetoin + NADH + H+ (R10505, EC 1.1.1.-). Catalysed by meso-butanediol dehydrogenase / (S,S)-butanediol dehydrogenase / diacetyl reductase: A284_01180, A284_02215.
- UDP-glucose <=> D-Glucose 1-phosphate. UTP + D-Glucose 1-phosphate <=> Diphosphate + UDP-glucose (R00289, EC 2.7.7.9). Catalysed by UTP--glucose-1-phosphate uridylyltransferase: A284_00800, A284_02030.
- D-Fructose <=> D-Fructose 6-phosphate. ATP + D-Fructose <=> ADP + D-Fructose 6-phosphate (R00760, EC 2.7.1.4). Catalysed by fructokinase: A284_04245.
- Sucrose <=> D-Fructose. Sucrose + H2O <=> D-Fructose + D-Glucose (R00801, EC 3.2.1.20, 3.2.1.26). Catalysed by alpha-glucosidase: A284_06180; beta-fructofuranosidase: A284_04240.
- (S)-3-Methyl-2-oxopentanoic acid + Enzyme N6-(lipoyl)lysine <=> [Dihydrolipoyllysine-residue (2-methylpropanoyl)transferase] S-(2-methylbutanoyl)dihydrolipoyllysine + CO2 (R04225, EC 1.2.4.4). Catalysed by 2-oxoisovalerate dehydrogenase E1 component subunit alpha: A284_06145; 2-oxoisovalerate dehydrogenase E1 component subunit beta: A284_06150.
- Enzyme N6-(dihydrolipoyl)lysine + NAD+ <=> Enzyme N6-(lipoyl)lysine + NADH + H+ (R07618, EC 1.8.1.4). Catalysed by dihydrolipoyl dehydrogenase: A284_02065, A284_06140, A284_08350.
- Sinigrin-6-phosphate + H2O <=> Allyl isothiocyanate + Sulfate + D-Glucose 6-phosphate (R13792, EC 3.2.1.86). Catalysed by 6-phospho-beta-glucosidase: A284_01425.

[Other genes on the map]
- A284_04430: nitric-oxide synthase [K00491; EC 1.14.14.47]
- A284_01410: pyruvate phosphate dikinase [K01006; EC 2.7.9.1]
- A284_07470: putative phosphate acyltransferase [K03621; EC 2.3.1.274]

This pathway is Biosynthesis of secondary metabolites - Staphylococcus warneri.
KEGG pathway swa01110

[Modules complete in this genome]
- Valine/isoleucine biosynthesis, pyruvate => valine / 2-oxobutanoate => isoleucine (M00019)
- Cysteine biosynthesis, serine => cysteine (M00021)
- Shikimate pathway, phosphoenolpyruvate + erythrose-4P => chorismate (M00022)
- Tryptophan biosynthesis, chorismate => tryptophan (M00023)
- Riboflavin biosynthesis, plants and bacteria, GTP => riboflavin/FMN/FAD (M00125)
- C10-C20 isoprenoid biosynthesis, bacteria (M00364)
- Menaquinone biosynthesis, chorismate (+ polyprenyl-PP) => menaquinol (M00116)
- Pantothenate biosynthesis, valine/L-aspartate => pantothenate (M00119)
- Threonine biosynthesis, aspartate => homoserine => threonine (M00018)
- Leucine biosynthesis, 2-oxoisovalerate => 2-oxoisocaproate (M00432)
- Staphyloferrin A biosynthesis, L-ornithine => staphyloferrin A (M00876)
